One subsystem of 1055532.3 (emmamglass/PATHGENN), a genome-scale metabolic model of Helicobacter pylori Aklavik86: 6 reactions and 13 genes.
The model file names no subsystems; reactions are grouped by the subsystem or pathway that their identifiers have in BiGG, VMH, KEGG or MetaCyc, so a group may be only a fragment of its pathway.
Gene identifiers with a prefix, such as hpyk:HPAKL86_06965, appear to be sequence matches in KEGG and can belong to other species.

- Selenophosphate + L-Seryl-tRNA(Sec) ⇌ L-Selenocysteinyl-tRNA(Sec) + Phosphate + 2 H+ in the cytosol. Selenocysteine synthase (EC 2.9.1.1), encoded by hpyk:HPAKL86_06965.
- Selenate + ATP ⇌ Adenylylselenate + PPi in the cytosol. ATP:selenate adenylyltransferase (EC 2.7.7.4), encoded by ckl:CKL_1795 or ahu:A6A40_03165 or fla:SY85_11130 or brk:CWS35_01960 or bra:BRADO1063 or ccoi:YSU_00810.
- Selenocystathionine + H2O ⇌ Selenohomocysteine + NH3 + Pyruvate in the cytosol. Selenocystathionine L-homocysteine-lyase (deaminating) (EC 4.4.1.8), encoded by hpyk:HPAKL86_01805.
- 5-Methyltetrahydropteroyltri-L-glutamate + Selenohomocysteine ⇌ Tetrahydropteroyltri-L-glutamate + Selenomethionine in the cytosol. 5-methyltetrahydropteroyltri-L-glutamate:L-selenohomocysteine Se-methyltransferase (EC 2.1.1.13, 2.1.1.14), encoded by daa:AKL17_2636.
- Selenite + 3 NADPH + 4 H+ ⇌ 3 H2O + 3 NADP + Selenide in the cytosol. Hydrogen selenide:NADP+ oxidoreductase (EC 1.8.1.-, 1.8.1.9), encoded by mhad:B586_16720 or hpyk:HPAKL86_02280 or tsh:Tsac_0928 or hpyk:HPAKL86_04490.
- Methylselenic acid + 2 NADPH + 3 H+ ⇌ Methaneselenol + 2 H2O + 2 NADP in the cytosol. methaneselenol:NADP+ oxidoreductase (EC 1.8.1.9), encoded by mhad:B586_16720 or hpyk:HPAKL86_02280 or tsh:Tsac_0928 or hpyk:HPAKL86_04490.

Genes: hpyk:HPAKL86_06965, ckl:CKL_1795, ahu:A6A40_03165, fla:SY85_11130, brk:CWS35_01960, bra:BRADO1063, ccoi:YSU_00810, hpyk:HPAKL86_01805, daa:AKL17_2636, mhad:B586_16720, hpyk:HPAKL86_02280, tsh:Tsac_0928, hpyk:HPAKL86_04490

Subsystem: Selenocompound metabolism